Pathway: Biosynthesis of secondary metabolites - Taeniopygia guttata (zebra finch) (part 1 of 2)
KEGG pathway tgu01110
Organism: Taeniopygia guttata (zebra finch) (Eukaryotes > Animals > Birds > Passeriformes)
Projected from a reference pathway through KEGG orthologs, so not all of it need apply to this organism.
Class: Pathway map

C5 isoprenoid biosynthesis, mevalonate pathway (module M00095, complete in this genome):
1. Acetyl-CoA <=> Acetoacetyl-CoA. 2 Acetyl-CoA <=> CoA + Acetoacetyl-CoA (R00238, EC 2.3.1.16, 2.3.1.9). Catalysed by acetyl-CoA C-acetyltransferase: ACAT1 (100221425), ACAT2 (100224772); acetyl-CoA acyltransferase 2: ACAA2 (100231849); acetyl-CoA acyltransferase 1: ACAA1 (100232310).
2. Acetoacetyl-CoA + Acetyl-CoA <=> (S)-3-Hydroxy-3-methylglutaryl-CoA. (S)-3-Hydroxy-3-methylglutaryl-CoA + CoA <=> Acetyl-CoA + H2O + Acetoacetyl-CoA (R01978, EC 2.3.3.10). Catalysed by hydroxymethylglutaryl-CoA synthase: HMGCS2 (100218910), HMGCS1 (100221293).
3. (S)-3-Hydroxy-3-methylglutaryl-CoA <=> (R)-Mevalonate. (R)-Mevalonate + CoA + 2 NADP+ <=> (S)-3-Hydroxy-3-methylglutaryl-CoA + 2 NADPH + 2 H+ (R02082, EC 1.1.1.34). Catalysed by hydroxymethylglutaryl-CoA reductase (NADPH): HMGCR (100228972).
4. (R)-Mevalonate <=> (R)-5-Phosphomevalonate. ATP + (R)-Mevalonate <=> ADP + (R)-5-Phosphomevalonate (R02245, EC 2.7.1.36). Catalysed by mevalonate kinase: MVK (100232368).
5. (R)-5-Phosphomevalonate <=> (R)-5-Diphosphomevalonate. ATP + (R)-5-Phosphomevalonate <=> ADP + (R)-5-Diphosphomevalonate (R03245, EC 2.7.4.2). Catalysed by phosphomevalonate kinase: PMVK (100190393).
6. (R)-5-Diphosphomevalonate <=> Isopentenyl diphosphate. ATP + (R)-5-Diphosphomevalonate <=> ADP + Orthophosphate + Isopentenyl diphosphate + CO2 (R01121, EC 4.1.1.33). Catalysed by diphosphomevalonate decarboxylase: MVD (100224697).
7. Isopentenyl diphosphate <=> Dimethylallyl diphosphate (R01123, EC 5.3.3.2). Catalysed by isopentenyl-diphosphate Delta-isomerase: IDI1 (100190360).

Heme biosynthesis, animals and fungi, glycine => heme (module M00868, complete in this genome):
1. Glycine <=> 5-Aminolevulinate. Succinyl-CoA + Glycine <=> 5-Aminolevulinate + CoA + CO2 (R00830, EC 2.3.1.37). Catalysed by 5-aminolevulinate synthase: ALAS1 (100231674).
2. 5-Aminolevulinate <=> Porphobilinogen. 2 5-Aminolevulinate <=> Porphobilinogen + 2 H2O (R00036, EC 4.2.1.24). Catalysed by porphobilinogen synthase: ALAD (100218653).
3. Porphobilinogen <=> Hydroxymethylbilane. 4 Porphobilinogen + H2O <=> Hydroxymethylbilane + 4 Ammonia (R00084, EC 2.5.1.61). Catalysed by hydroxymethylbilane synthase: HMBS (100231053).
4. Hydroxymethylbilane <=> Uroporphyrinogen III. Hydroxymethylbilane <=> Uroporphyrinogen III + H2O (R03165, EC 4.2.1.75). Catalysed by uroporphyrinogen-III synthase: UROS (100222432).
5. Uroporphyrinogen III <=> Coproporphyrinogen III. Uroporphyrinogen III <=> Coproporphyrinogen III + 4 CO2 (R03197, EC 4.1.1.37). Catalysed by uroporphyrinogen decarboxylase: UROD (100223234).
6. Coproporphyrinogen III <=> Protoporphyrinogen IX. Coproporphyrinogen III + Oxygen <=> Protoporphyrinogen IX + 2 CO2 + 2 H2O (R03220, EC 1.3.3.3). Catalysed by coproporphyrinogen III oxidase: CPOX (100221663).
7. Protoporphyrinogen IX <=> Protoporphyrin. Protoporphyrinogen IX + 3 Oxygen <=> Protoporphyrin + 3 Hydrogen peroxide (R03222, EC 1.3.3.4). Catalysed by protoporphyrinogen/coproporphyrinogen III oxidase: PPOX (115498411).
8. Protoporphyrin <=> Heme. Reaction R00310. No gene is listed for this step.

C10-C20 isoprenoid biosynthesis, non-plant eukaryotes (module M00367, complete in this genome):
1. Dimethylallyl diphosphate + Isopentenyl diphosphate <=> Geranyl diphosphate. Dimethylallyl diphosphate + Isopentenyl diphosphate <=> Diphosphate + Geranyl diphosphate (R01658, EC 2.5.1.1). Catalysed by farnesyl diphosphate synthase: FDPS (100226712); geranylgeranyl diphosphate synthase, type III: GGPS1 (100232753).
2. Geranyl diphosphate + Isopentenyl diphosphate <=> trans,trans-Farnesyl diphosphate. Geranyl diphosphate + Isopentenyl diphosphate <=> Diphosphate + trans,trans-Farnesyl diphosphate (R02003, EC 2.5.1.10). Catalysed by farnesyl diphosphate synthase: FDPS; geranylgeranyl diphosphate synthase, type III: GGPS1.
3. trans,trans-Farnesyl diphosphate + Isopentenyl diphosphate <=> Geranylgeranyl diphosphate. trans,trans-Farnesyl diphosphate + Isopentenyl diphosphate <=> Diphosphate + Geranylgeranyl diphosphate (R02061, EC 2.5.1.29). Catalysed by geranylgeranyl diphosphate synthase, type III: GGPS1.

Ergocalciferol biosynthesis, FPP => ergosterol/ergocalciferol (module M00102, partly present):
1. trans,trans-Farnesyl diphosphate <=> Presqualene diphosphate. 2 trans,trans-Farnesyl diphosphate <=> Diphosphate + Presqualene diphosphate (R00702, EC 2.5.1.21). Catalysed by farnesyl-diphosphate farnesyltransferase: FDFT1 (100217567).
2. Presqualene diphosphate <=> Squalene. Presqualene diphosphate + NADPH + H+ <=> Diphosphate + Squalene + NADP+ (R02872, EC 2.5.1.21). Catalysed by farnesyl-diphosphate farnesyltransferase: FDFT1.
3. Squalene <=> (S)-2,3-Epoxysqualene. Squalene + Oxygen + [Reduced NADPH---hemoprotein reductase] <=> (S)-2,3-Epoxysqualene + [Oxidized NADPH---hemoprotein reductase] + H2O (R02874, EC 1.14.14.17). Catalysed by squalene monooxygenase: SQLE (100225604).
4. (S)-2,3-Epoxysqualene <=> Lanosterol (R03199, EC 5.4.99.7). Catalysed by lanosterol synthase: LSS (100223318).
5. Lanosterol <=> 4,4-Dimethyl-5alpha-cholesta-8,14,24-trien-3beta-ol. Lanosterol + 3 [Reduced NADPH---hemoprotein reductase] + 3 Oxygen <=> 4,4-Dimethyl-5alpha-cholesta-8,14,24-trien-3beta-ol + Formate + 3 [Oxidized NADPH---hemoprotein reductase] + 4 H2O (R05640, EC 1.14.14.154). Catalysed by sterol 14alpha-demethylase: CYP51A1 (100220976).
6. 4,4-Dimethyl-5alpha-cholesta-8,14,24-trien-3beta-ol <=> 14-Demethyllanosterol. 14-Demethyllanosterol + NADP+ <=> 4,4-Dimethyl-5alpha-cholesta-8,14,24-trien-3beta-ol + NADPH + H+ (R05639, EC 1.3.1.70). Catalysed by Delta14-sterol reductase (lamin-B receptor): LBR (100221936).
7. 14-Demethyllanosterol <=> 4alpha-Methylzymosterol-4-carboxylate. 14-Demethyllanosterol + 6 Ferrocytochrome b5 + 3 Oxygen + 6 H+ <=> 4alpha-Methylzymosterol-4-carboxylate + 6 Ferricytochrome b5 + 4 H2O (R07509, EC 1.14.18.9). Catalysed by methylsterol monooxygenase: MSMO1 (100222623).
8. 4alpha-Methylzymosterol-4-carboxylate <=> 3-Keto-4-methylzymosterol. 4alpha-Methylzymosterol-4-carboxylate + NADP+ <=> 3-Keto-4-methylzymosterol + NADPH + H+ + CO2 (R07494, EC 1.1.1.170). Catalysed by sterol-4alpha-carboxylate 3-dehydrogenase (decarboxylating): NSDHL (100190543).
9. 3-Keto-4-methylzymosterol <=> 4alpha-Methylzymosterol. 3-Keto-4-methylzymosterol + NADPH + H+ <=> 4alpha-Methylzymosterol + NADP+ (R07495, EC 1.1.1.270). Catalysed by 17beta-estradiol 17-dehydrogenase / 3beta-hydroxysteroid 3-dehydrogenase: HSD17B7 (100222823).
10. 4alpha-Methylzymosterol <=> 4alpha-Carboxy-5alpha-cholesta-8,24-dien-3beta-ol. 4alpha-Methylzymosterol + 6 Ferrocytochrome b5 + 3 Oxygen + 6 H+ <=> 4alpha-Carboxy-5alpha-cholesta-8,24-dien-3beta-ol + 6 Ferricytochrome b5 + 4 H2O (R12403, EC 1.14.18.9). Catalysed by methylsterol monooxygenase: MSMO1.
11. 4alpha-Carboxy-5alpha-cholesta-8,24-dien-3beta-ol <=> Zymosterone. 4alpha-Carboxy-5alpha-cholesta-8,24-dien-3beta-ol + NADP+ <=> Zymosterone + NADPH + H+ + CO2 (R12404, EC 1.1.1.170). Catalysed by sterol-4alpha-carboxylate 3-dehydrogenase (decarboxylating): NSDHL.
12. Zymosterone <=> Zymosterol. Zymosterone + NADPH + H+ <=> Zymosterol + NADP+ (R12405, EC 1.1.1.270). Catalysed by 17beta-estradiol 17-dehydrogenase / 3beta-hydroxysteroid 3-dehydrogenase: HSD17B7.
13. Zymosterol <=> Fecosterol. Reaction R04427. No gene is listed for this step.
14. Fecosterol => Episterol. Reaction R07497. No gene is listed for this step.
15. Episterol <=> 5-Dehydroepisterol. Episterol + 2 Ferrocytochrome b5 + Oxygen + 2 H+ <=> 5-Dehydroepisterol + 2 Ferricytochrome b5 + 2 H2O (R07491, EC 1.14.19.20). Catalysed by Delta7-sterol 5-desaturase: SC5D (100226384).
16. 5-Dehydroepisterol <=> Ergosta-5,7,22,24(28)-tetraen-3beta-ol. Reaction R07506. No gene is listed for this step.
17. Ergosta-5,7,22,24(28)-tetraen-3beta-ol <=> Ergosterol. Reaction R05641. No gene is listed for this step.
18. Ergosterol => Vitamin D2. Ergosterol + hn <=> Vitamin D2 (R03677). Non-enzymatic.

Photorespiration (module M00532, partly present):
1. D-Ribulose 1,5-bisphosphate <=> 2-Phosphoglycolate + 3-Phospho-D-glycerate. Reaction R03140. No gene is listed for this step.
2. 2-Phosphoglycolate <=> Glycolate. 2-Phosphoglycolate + H2O <=> Glycolate + Orthophosphate (R01334, EC 3.1.3.18). Catalysed by phosphoglycolate phosphatase: PGP (100227621).
3. Glycolate + Oxygen <=> Glyoxylate + Hydrogen peroxide (R00475, EC 1.1.3.15). Catalysed by (S)-2-hydroxy-acid oxidase: HAO2 (100227871), HAO1 (100231609).
4. Hydrogen peroxide <=> Oxygen. 2 Hydrogen peroxide <=> Oxygen + 2 H2O (R00009, EC 1.11.1.6). Catalysed by catalase: CAT (100223841).
5. From the product of step 3: Glyoxylate + L-Glutamate <=> 2-Oxoglutarate + Glycine. Glycine + 2-Oxoglutarate <=> Glyoxylate + L-Glutamate (R00372, EC 2.6.1.44). Catalysed by alanine-glyoxylate transaminase / (R)-3-amino-2-methylpropionate-pyruvate transaminase: AGXT2 (100230972); alanine-glyoxylate transaminase / serine-glyoxylate transaminase / serine-pyruvate transaminase: AGXT (100232024).
- Alternative to step 5: Glyoxylate => Glycine. L-Alanine + Glyoxylate <=> Pyruvate + Glycine (R00369, EC 2.6.1.44). Catalysed by alanine-glyoxylate transaminase / (R)-3-amino-2-methylpropionate-pyruvate transaminase: AGXT2; alanine-glyoxylate transaminase / serine-glyoxylate transaminase / serine-pyruvate transaminase: AGXT.
6. Glycine <=> L-Serine. 5,10-Methylenetetrahydrofolate + Glycine + H2O <=> Tetrahydrofolate + L-Serine (R00945, EC 2.1.2.1). Catalysed by glycine hydroxymethyltransferase: SHMT1 (100228021), SHMT2 (100228756).
7. L-Serine + Glyoxylate <=> Hydroxypyruvate + Glycine (R00588, EC 2.6.1.45). Catalysed by alanine-glyoxylate transaminase / serine-glyoxylate transaminase / serine-pyruvate transaminase: AGXT.
8. Hydroxypyruvate <=> D-Glycerate. D-Glycerate + NAD+ <=> Hydroxypyruvate + NADH + H+ (R01388, EC 1.1.1.81). Catalysed by glyoxylate/hydroxypyruvate reductase: GRHPR (100229871). Alternatively: D-Glycerate + NADP+ <=> Hydroxypyruvate + NADPH + H+ (R01392, EC 1.1.1.79, 1.1.1.81). Catalysed by glyoxylate/hydroxypyruvate reductase: GRHPR.
9. D-Glycerate <=> 3-Phospho-D-glycerate. Reaction R01514. No gene is listed for this step.
10. From the product of step 7: Glycine <=> Ammonia. Glycine + Tetrahydrofolate + NAD+ <=> 5,10-Methylenetetrahydrofolate + Ammonia + CO2 + NADH + H+ (R01221, EC 1.4.1.27). Catalysed by glycine cleavage system P protein (glycine dehydrogenase): GLDC (100231195); dihydrolipoyl dehydrogenase: DLD (100230199); glycine cleavage system T protein (aminomethyltransferase): AMT (100223031); glycine cleavage system H protein: GCSH (100226063).

Ornithine-ammonia cycle (module M00978, partly present):
1. Ammonia <=> L-Glutamine. ATP + L-Glutamate + Ammonia <=> ADP + Orthophosphate + L-Glutamine (R00253, EC 6.3.1.2). Catalysed by glutamine synthetase: GLUL (100229445), 115490557.
2. L-Glutamine <=> Carbamoyl phosphate. 2 ATP + L-Glutamine + HCO3- + H2O <=> 2 ADP + Orthophosphate + L-Glutamate + Carbamoyl phosphate (R00575, EC 6.3.5.5). Catalysed by carbamoyl-phosphate synthase / aspartate carbamoyltransferase / dihydroorotase: CAD (100221353).
3. Carbamoyl phosphate <=> L-Citrulline. Carbamoyl phosphate + L-Ornithine <=> Orthophosphate + L-Citrulline (R01398, EC 2.1.3.3). Catalysed by ornithine carbamoyltransferase: OTC (100228018).
4. L-Citrulline <=> N-(L-Arginino)succinate. ATP + L-Citrulline + L-Aspartate <=> AMP + Diphosphate + N-(L-Arginino)succinate (R01954, EC 6.3.4.5). Catalysed by argininosuccinate synthase: ASS1 (100218639).
5. N-(L-Arginino)succinate <=> L-Arginine. N-(L-Arginino)succinate <=> Fumarate + L-Arginine (R01086, EC 4.3.2.1). Catalysed by argininosuccinate lyase: 100222299, 100225196.
6. L-Arginine <=> CO2 + Ammonia. Reaction R13308. No gene is listed for this step.

Glyoxylate cycle (module M00012, partly present):
1. Acetyl-CoA + Oxaloacetate <=> Citrate. Citrate + CoA <=> Acetyl-CoA + H2O + Oxaloacetate (R00351, EC 2.3.3.1). Catalysed by citrate synthase: CS (115491494).
2. Citrate <=> cis-Aconitate. Citrate <=> cis-Aconitate + H2O (R01325, EC 4.2.1.3). Catalysed by aconitate hydratase: ACO2 (100227287), ACO1 (100227513).
3. cis-Aconitate <=> Isocitrate. Isocitrate <=> cis-Aconitate + H2O (R01900, EC 4.2.1.3). Catalysed by aconitate hydratase: ACO2, ACO1.
4. Isocitrate <=> Glyoxylate. Reaction R00479. No gene is listed for this step.
5. Acetyl-CoA + Glyoxylate => (S)-Malate. Reaction R00472 or R00473 then R10612. No gene is listed for this step.
6. (S)-Malate <=> Oxaloacetate. (S)-Malate + NAD+ <=> Oxaloacetate + NADH + H+ (R00342, EC 1.1.1.37). Catalysed by malate dehydrogenase: MDH1 (100190381); malate dehydrogenase: MDH2 (100190484).

Further reactions:
- Obtusifoliol <=> 4alpha-Methyl-5alpha-ergosta-8,14,24(28)-trien-3beta-ol. Obtusifoliol + 3 [Reduced NADPH---hemoprotein reductase] + 3 Oxygen <=> 4alpha-Methyl-5alpha-ergosta-8,14,24(28)-trien-3beta-ol + Formate + 3 [Oxidized NADPH---hemoprotein reductase] + 4 H2O (R05731, EC 1.14.14.154). Catalysed by sterol 14alpha-demethylase: CYP51A1.
- Delta7-Avenasterol <=> 5-Dehydroavenasterol. Delta7-Avenasterol + 2 Ferrocytochrome b5 + Oxygen + 2 H+ <=> 5-Dehydroavenasterol + 2 Ferricytochrome b5 + 2 H2O (R07486, EC 1.14.19.20). Catalysed by Delta7-sterol 5-desaturase: SC5D.
- 5-Dehydroavenasterol <=> Isofucosterol (R07487, EC 1.3.1.21). Catalysed by 7-dehydrocholesterol reductase: DHCR7 (100230558).
- Isofucosterol <=> beta-Sitosterol. Isofucosterol + NADPH + H+ <=> beta-Sitosterol + NADP+ (R07488, EC 1.3.1.-). Catalysed by Delta24-sterol reductase: DHCR24 (100220338).
- 5-Dehydroepisterol <=> 24-Methylenecholesterol (R07492, EC 1.3.1.21). Catalysed by 7-dehydrocholesterol reductase: DHCR7.
- 24-Methylenecholesterol <=> Campesterol. 24-Methylenecholesterol + NADPH + H+ <=> Campesterol + NADP+ (R07493, EC 1.3.1.-). Catalysed by Delta24-sterol reductase: DHCR24.
- OPC8-CoA <=> trans-2-Enoyl-OPC8-CoA. OPC8-CoA + FAD <=> trans-2-Enoyl-OPC8-CoA + FADH2 (R07888, EC 1.3.3.6). Catalysed by acyl-CoA oxidase: ACOX3 (100224774), ACOX1 (100230333).
- 3-Oxo-OPC8-CoA <=> OPC6-CoA. OPC6-CoA + Acetyl-CoA <=> CoA + 3-Oxo-OPC8-CoA (R07891, EC 2.3.1.16). Catalysed by acetyl-CoA acyltransferase 1: ACAA1.
- OPC6-CoA <=> trans-2-Enoyl-OPC6-CoA. OPC6-CoA + FAD <=> trans-2-Enoyl-OPC6-CoA + FADH2 (R07892, EC 1.3.3.6). Catalysed by acyl-CoA oxidase: ACOX3, ACOX1.
- 3-Oxo-OPC6-CoA <=> OPC4-CoA. OPC4-CoA + Acetyl-CoA <=> CoA + 3-Oxo-OPC6-CoA (R07895, EC 2.3.1.16). Catalysed by acetyl-CoA acyltransferase 1: ACAA1.
- OPC4-CoA <=> trans-2-Enoyl-OPC4-CoA. OPC4-CoA + FAD <=> trans-2-Enoyl-OPC4-CoA + FADH2 (R07896, EC 1.3.3.6). Catalysed by acyl-CoA oxidase: ACOX3, ACOX1.
- 3-Oxo-OPC4-CoA <=> (+)-7-Isojasmonic acid CoA. (+)-7-Isojasmonic acid CoA + Acetyl-CoA <=> CoA + 3-Oxo-OPC4-CoA (R07899, EC 2.3.1.16). Catalysed by acetyl-CoA acyltransferase 1: ACAA1.
- 3-Methyl-2-oxobutanoic acid <=> L-Valine. L-Valine + 2-Oxoglutarate <=> 3-Methyl-2-oxobutanoic acid + L-Glutamate (R01214, EC 2.6.1.42). Catalysed by branched-chain amino acid aminotransferase: BCAT1 (100225395).
- (S)-3-Methyl-2-oxopentanoic acid <=> L-Isoleucine. L-Isoleucine + 2-Oxoglutarate <=> (S)-3-Methyl-2-oxopentanoic acid + L-Glutamate (R02199, EC 2.6.1.42). Catalysed by branched-chain amino acid aminotransferase: BCAT1.
- L-Glutamate <=> L-Glutamyl-tRNA(Glu). tRNA(Glu) + L-Glutamate + ATP <=> L-Glutamyl-tRNA(Glu) + Diphosphate + AMP (R05578, EC 6.1.1.17). Catalysed by glutamyl-tRNA synthetase: EARS2 (100230202); bifunctional glutamyl/prolyl-tRNA synthetase: EPRS1 (100218061).
- alpha-D-Sedoheptulopyranose 7-phosphate <=> 2-epi-5-epi-Valiolone. alpha-D-Sedoheptulopyranose 7-phosphate <=> 2-epi-5-epi-Valiolone + Orthophosphate (R10937, EC 4.2.3.152). Catalysed by 2-epi-5-epi-valiolone synthase: 100223651.
- Riboflavin <=> FMN. ATP + Riboflavin <=> ADP + FMN (R00549, EC 2.7.1.26). Catalysed by riboflavin kinase: RFK (100222512).
- FMN <=> FAD. ATP + FMN <=> Diphosphate + FAD (R00161, EC 2.7.7.2). Catalysed by FAD synthetase: FLAD1 (100226988).
- 4-Hydroxybenzoate + all-trans-Polyprenyl diphosphate <=> 4-Hydroxy-3-polyprenylbenzoate. all-trans-Polyprenyl diphosphate + 4-Hydroxybenzoate <=> 4-Hydroxy-3-polyprenylbenzoate + Diphosphate (R05000, EC 2.5.1.39). Catalysed by 4-hydroxybenzoate polyprenyltransferase: COQ2 (100221012).
- 2-Methoxy-6-all-trans-polyprenyl-1,4-benzoquinol <=> 5-Methoxy-2-methyl-3-(all-trans-polyprenyl)benzene-1,4-diol. S-Adenosyl-L-methionine + 2-Methoxy-6-all-trans-polyprenyl-1,4-benzoquinol <=> S-Adenosyl-L-homocysteine + 5-Methoxy-2-methyl-3-(all-trans-polyprenyl)benzene-1,4-diol (R09737, EC 2.1.1.201). Catalysed by 2-methoxy-6-polyprenyl-1,4-benzoquinol methylase: COQ5 (100221835).
- D-Fructose 6-phosphate <=> D-Mannose 6-phosphate. D-Mannose 6-phosphate <=> D-Fructose 6-phosphate (R00772, EC 5.3.1.8). Catalysed by mannose-6-phosphate isomerase: MPI (115496604).
- D-Mannose 6-phosphate <=> D-Mannose 1-phosphate (R01818, EC 5.4.2.8). Catalysed by phosphomannomutase: PMM2 (100223597), PMM1 (100231151).
- D-Mannose 1-phosphate <=> GDP-mannose. GTP + D-Mannose 1-phosphate <=> Diphosphate + GDP-mannose (R00885, EC 2.7.7.13). Catalysed by mannose-1-phosphate guanylyltransferase: GMPPA (100228462), 115497028.
- L-Methionine <=> S-Adenosyl-L-methionine. Orthophosphate + Diphosphate + S-Adenosyl-L-methionine <=> ATP + L-Methionine + H2O (R00177, EC 2.5.1.6). Catalysed by S-adenosylmethionine synthetase: MAT2A (100219681), MAT1A (100222200), MAT2B (100226730).
- L-Tryptophan <=> Tryptamine. L-Tryptophan <=> Tryptamine + CO2 (R00685, EC 4.1.1.105, 4.1.1.28). Catalysed by aromatic-L-amino-acid/L-tryptophan decarboxylase: DDC (100226623).
- Amylose <=> Starch (R02110, EC 2.4.1.18). Catalysed by 1,4-alpha-glucan branching enzyme: GBE1 (100229070).
- L-Aspartate <=> beta-Alanine. L-Aspartate <=> beta-Alanine + CO2 (R00489, EC 4.1.1.11, 4.1.1.15). Catalysed by glutamate decarboxylase: GAD1 (778442), GAD2 (778447); sulfinoalanine decarboxylase / aspartate 1-decarboxylase: GADL1 (100217740), CSAD (100231277).
- dTDP-glucose <=> dTDP-4-oxo-6-deoxy-D-glucose. dTDP-glucose <=> dTDP-4-oxo-6-deoxy-D-glucose + H2O (R06513, EC 4.2.1.46). Catalysed by dTDP-glucose 4,6-dehydratase: TGDS (100220800).
- Phenylpyruvate <=> L-Phenylalanine. L-Phenylalanine + 2-Oxoglutarate <=> Phenylpyruvate + L-Glutamate (R00694, EC 2.6.1.1, 2.6.1.5). Catalysed by tyrosine aminotransferase: TAT (100230394); aspartate aminotransferase, cytoplasmic: GOT1 (100218937); aspartate aminotransferase, mitochondrial: GOT2 (105758742).
- O-Acetyl-L-serine + Hydrogen sulfide <=> L-Cysteine. O-Acetyl-L-serine + Hydrogen sulfide <=> L-Cysteine + Acetate (R00897, EC 2.5.1.47). Catalysed by cysteine synthase: 116808955.
- 24-Methylenecholesterol <=> 24-epi-Campesterol. 24-Methylenecholesterol + NADPH + H+ <=> 24-epi-Campesterol + NADP+ (R11096, EC 1.3.1.-). Catalysed by Delta24-sterol reductase: DHCR24.
- trans,trans-Farnesyl diphosphate <=> ditrans,polycis-Polyprenyl diphosphate. trans,trans-Farnesyl diphosphate + n Isopentenyl diphosphate <=> ditrans,polycis-Polyprenyl diphosphate + n Diphosphate (R05556, EC 2.5.1.87). Catalysed by ditrans,polycis-polyprenyl diphosphate synthase: DHDDS (100230447); dehydrodolichyl diphosphate syntase complex subunit NUS1: NUS1 (100187707).
- trans,trans-Farnesyl diphosphate <=> all-trans-Decaprenyl diphosphate. trans,trans-Farnesyl diphosphate + 7 Isopentenyl diphosphate <=> all-trans-Decaprenyl diphosphate + 7 Diphosphate (R09249, EC 2.5.1.91). Catalysed by decaprenyl-diphosphate synthase subunit 1: PDSS1 (100226798); decaprenyl-diphosphate synthase subunit 2: PDSS2 (100220588).
- trans,trans-Farnesyl diphosphate <=> S-Farnesyl protein. trans,trans-Farnesyl diphosphate + Protein-cysteine <=> S-Farnesyl protein + Diphosphate (R09844, EC 2.5.1.58). Catalysed by protein farnesyltransferase subunit beta: FNTB (100223864); protein farnesyltransferase/geranylgeranyltransferase type-1 subunit alpha: FNTA (100222812).
- S-Farnesyl protein <=> Protein C-terminal S-farnesyl-L-cysteine. S-Farnesyl protein + H2O <=> Protein C-terminal S-farnesyl-L-cysteine + Peptide (R09845, EC 3.4.24.84). Catalysed by STE24 endopeptidase: ZMPSTE24 (100231385); intramembrane prenyl-peptidase: RCE1 (115491947).
- Protein C-terminal S-farnesyl-L-cysteine <=> Protein C-terminal S-farnesyl-L-cysteine methyl ester. S-Adenosyl-L-methionine + Protein C-terminal S-farnesyl-L-cysteine <=> S-Adenosyl-L-homocysteine + Protein C-terminal S-farnesyl-L-cysteine methyl ester (R04496, EC 2.1.1.100). Catalysed by protein-S-isoprenylcysteine O-methyltransferase: ICMT (100226385).
- Farnesylcysteine <=> 2-trans,6-trans-Farnesal. Farnesylcysteine + Oxygen + H2O <=> 2-trans,6-trans-Farnesal + L-Cysteine + Hydrogen peroxide (R09562, EC 1.8.3.5, 1.8.3.6). Catalysed by prenylcysteine oxidase / farnesylcysteine lyase: PCYOX1 (115498183).
- Lanosterol <=> 4,4-Dimethyl-5alpha-cholesta-8,14,24-trien-3beta-ol. Lanosterol + 6 Reduced ferredoxin + 6 H+ + 3 Oxygen <=> 4,4-Dimethyl-5alpha-cholesta-8,14,24-trien-3beta-ol + Formate + 6 Oxidized ferredoxin + 4 H2O (R12323, EC 1.14.15.36). Catalysed by sterol 14alpha-demethylase: CYP51A1.
- Zymosterol <=> 5alpha-Cholest-8-en-3beta-ol. Zymosterol + NADPH + H+ <=> 5alpha-Cholest-8-en-3beta-ol + NADP+ (R07498, EC 1.3.1.72). Catalysed by Delta24-sterol reductase: DHCR24.
- Acyl-carrier protein + Malonyl-CoA <=> Malonyl-[acyl-carrier protein]. Malonyl-CoA + Acyl-carrier protein <=> CoA + Malonyl-[acyl-carrier protein] (R01626, EC 2.3.1.39). Catalysed by [acyl-carrier-protein] S-malonyltransferase: MCAT (100232649).
- Acetyl-CoA + Oxaloacetate <=> Citrate. ATP + Citrate + CoA <=> ADP + Orthophosphate + Acetyl-CoA + Oxaloacetate (R00352, EC 2.3.3.8). Catalysed by ATP citrate (pro-S)-lyase: ACLY (100221719).
- Acetyl-CoA <=> Malonyl-CoA. ATP + Acetyl-CoA + HCO3- <=> ADP + Orthophosphate + Malonyl-CoA (R00742, EC 6.4.1.2). Catalysed by acetyl-CoA carboxylase / biotin carboxylase 2: ACACB (100222747); acetyl-CoA carboxylase / biotin carboxylase 1: ACACA (100225257).
- Acetaldehyde <=> Acetate. Acetaldehyde + NAD+ + H2O <=> Acetate + NADH + H+ (R00710, EC 1.2.1.3). Catalysed by aldehyde dehydrogenase (NAD+): ALDH2 (100217978); aldehyde dehydrogenase family 9 member A1: ALDH9A1 (100225645); aldehyde dehydrogenase family 7 member A1: ALDH7A1 (100223716).
- Acetate <=> Acetyl-CoA. ATP + Acetate + CoA <=> AMP + Diphosphate + Acetyl-CoA (R00235, EC 6.2.1.1). Catalysed by acetyl-CoA synthetase: ACSS2 (100224916), ACSS1 (100229569).
- Propanoyl-CoA + Acetyl-CoA <=> 2-Methylacetoacetyl-CoA. Propanoyl-CoA + Acetyl-CoA <=> CoA + 2-Methylacetoacetyl-CoA (R00927, EC 2.3.1.16). Catalysed by acetyl-CoA acyltransferase 2: ACAA2; acetyl-CoA acyltransferase 1: ACAA1.
- cis-beta-D-Glucosyl-2-hydroxycinnamate <=> cis-2-Hydroxycinnamate. cis-beta-D-Glucosyl-2-hydroxycinnamate + H2O <=> cis-2-Hydroxycinnamate + D-Glucose (R04998, EC 3.2.1.21). Catalysed by beta-glucosidase: 100221865.
- Acetaldehyde <=> Acetate. Acetaldehyde + NADP+ + H2O <=> Acetate + NADPH + H+ (R00711, EC 1.2.1.5). Catalysed by aldehyde dehydrogenase (NAD(P)+): 100232483.
- Very-long-chain acyl-CoA + Malonyl-CoA <=> Very-long-chain 3-oxoacyl-CoA. Very-long-chain acyl-CoA + Malonyl-CoA <=> Very-long-chain 3-oxoacyl-CoA + CO2 + CoA (R10825, EC 2.3.1.199). Catalysed by elongation of very long chain fatty acids protein 6: ELOVL6 (100231220); elongation of very long chain fatty acids protein 2: ELOVL2 (100190615); elongation of very long chain fatty acids protein 5: ELOVL5 (100230721); elongation of very long chain fatty acids protein 1: ELOVL1 (100225083); elongation of very long chain fatty acids protein 4: ELOVL4 (100225997), 100232706; elongation of very long chain fatty acids protein 7: ELOVL7 (100227813).
- Malonyl-CoA <=> Dodecanoyl-[acyl-carrier protein]. Malonyl-CoA + Acetyl-CoA <=> Dodecanoyl-[acyl-carrier protein] (R11671). Catalysed by [acyl-carrier-protein] S-malonyltransferase: MCAT.
- 4-Hydroxybenzoate + all-trans-Nonaprenyl diphosphate <=> 3-Nonaprenyl-4-hydroxybenzoate. all-trans-Nonaprenyl diphosphate + 4-Hydroxybenzoate <=> Diphosphate + 3-Nonaprenyl-4-hydroxybenzoate (R07273, EC 2.5.1.39). Catalysed by 4-hydroxybenzoate polyprenyltransferase: COQ2.
- (9Z,12Z,15Z)-Octadecatrienoic acid <=> Stearidonic acid. (9Z,12Z,15Z)-Octadecatrienoic acid + Reduced acceptor + Oxygen <=> Stearidonic acid + Acceptor + 2 H2O (R07861, EC 1.14.19.-). Catalysed by acyl-CoA 6-desaturase (Delta-6 desaturase): FADS2L (100222881).
- L-Aspartate <=> Oxaloacetate. L-Aspartate + 2-Oxoglutarate <=> Oxaloacetate + L-Glutamate (R00355, EC 2.6.1.1). Catalysed by aspartate aminotransferase, cytoplasmic: GOT1; aspartate aminotransferase, mitochondrial: GOT2.
- Pyruvate <=> Phosphoenolpyruvate. ATP + Pyruvate <=> ADP + Phosphoenolpyruvate (R00200, EC 2.7.1.40). Catalysed by pyruvate kinase: PKM (100218728).
- Pyruvate <=> Acetyl-CoA. Pyruvate + CoA + NAD+ <=> Acetyl-CoA + CO2 + NADH + H+ (R00209, EC 1.2.1.104). Catalysed by pyruvate dehydrogenase E1 component subunit alpha: PDHA1 (100225079); dihydrolipoyl dehydrogenase: DLD; pyruvate dehydrogenase E2 component (dihydrolipoyllysine-residue acetyltransferase): DLAT (100221470).
- Oxaloacetate <=> Phosphoenolpyruvate. GTP + Oxaloacetate <=> GDP + Phosphoenolpyruvate + CO2 (R00431, EC 4.1.1.32). Catalysed by phosphoenolpyruvate carboxykinase (GTP): PCK1 (100224850).
- Oxaloacetate <=> Phosphoenolpyruvate. ITP + Oxaloacetate <=> IDP + Phosphoenolpyruvate + CO2 (R00726, EC 4.1.1.32). Catalysed by phosphoenolpyruvate carboxykinase (GTP): PCK1.
- Sinapyl alcohol <=> Syringyl lignin (R03919, EC 1.11.1.7). Catalysed by peroxiredoxin 6: PRDX6 (100190549).
- 3,4-Dihydroxy-L-phenylalanine <=> Dopamine. 3,4-Dihydroxy-L-phenylalanine <=> Dopamine + CO2 (R02080, EC 4.1.1.28). Catalysed by aromatic-L-amino-acid/L-tryptophan decarboxylase: DDC.
- Dopamine <=> 3,4-Dihydroxyphenylacetaldehyde. Dopamine + H2O + Oxygen <=> 3,4-Dihydroxyphenylacetaldehyde + Ammonia + Hydrogen peroxide (R04300, EC 1.4.3.21, 1.4.3.4). Catalysed by monoamine oxidase: MAOA (100221249), MAOB (100223232); primary-amine oxidase: AOC3 (101233846), AOC2 (101234248), 105758909.
- L-Tyrosine <=> 3-(4-Hydroxyphenyl)pyruvate. L-Tyrosine + H2O + Oxygen <=> 3-(4-Hydroxyphenyl)pyruvate + Ammonia + Hydrogen peroxide (R00729, EC 1.4.3.2). Catalysed by L-amino-acid oxidase: IL4I1 (100222394).
- L-Tyrosine <=> 3,4-Dihydroxy-L-phenylalanine. L-Tyrosine + Oxygen <=> 3,4-Dihydroxy-L-phenylalanine + H2O (R00731, EC 1.14.18.1). Catalysed by tyrosinase: TYR (100225893).
- L-Tyrosine <=> 3-(4-Hydroxyphenyl)pyruvate. L-Tyrosine + 2-Oxoglutarate <=> 3-(4-Hydroxyphenyl)pyruvate + L-Glutamate (R00734, EC 2.6.1.1, 2.6.1.5). Catalysed by tyrosine aminotransferase: TAT; aspartate aminotransferase, cytoplasmic: GOT1; aspartate aminotransferase, mitochondrial: GOT2.
- L-Tyrosine <=> Tyramine. L-Tyrosine <=> Tyramine + CO2 (R00736, EC 4.1.1.28). Catalysed by aromatic-L-amino-acid/L-tryptophan decarboxylase: DDC.
- Tyramine <=> Dopamine. Tyramine + Oxygen + NADH + H+ <=> Dopamine + NAD+ + H2O (R02383, EC 1.14.18.1). Catalysed by tyrosinase: TYR.
- L-Tyrosine <=> 3,4-Dihydroxy-L-phenylalanine. L-Tyrosine + Tetrahydrobiopterin + Oxygen <=> 3,4-Dihydroxy-L-phenylalanine + 4a-Hydroxytetrahydrobiopterin (R07212, EC 1.14.16.2). Catalysed by tyrosine 3-monooxygenase: 100217613, TH (100219119).
- Coniferyl alcohol <=> Guaiacyl lignin (R02596, EC 1.11.1.7). Catalysed by peroxiredoxin 6: PRDX6.
- 4-Coumaryl alcohol <=> p-Hydroxyphenyl lignin (R04007, EC 1.11.1.7). Catalysed by peroxiredoxin 6: PRDX6.
- Dimethylallyl diphosphate <=> tRNA containing 6-isopentenyladenosine. Dimethylallyl diphosphate + tRNA adenine <=> Diphosphate + tRNA containing 6-isopentenyladenosine (R01122, EC 2.5.1.75). Catalysed by tRNA dimethylallyltransferase: TRIT1 (100225653).
- Menaquinol <=> 2,3-Epoxymenaquinone. 2,3-Epoxymenaquinone + Gla protein + H2O <=> Menaquinol + Gla protein precursor + CO2 + Oxygen (R09991, EC 4.1.1.90). Catalysed by vitamin K-dependent gamma-carboxylase: GGCX (100221126).
- Menaquinone <=> 2,3-Epoxymenaquinone. 2,3-Epoxymenaquinone + Dithiothreitol <=> Menaquinone + Oxidized dithiothreitol + H2O (R09992, EC 1.17.4.4). Catalysed by vitamin-K-epoxide reductase (warfarin-sensitive): VKORC1L1 (100230928).
- Phylloquinone <=> Vitamin K1 epoxide. Phylloquinone + Oxidized dithiothreitol + H2O <=> Vitamin K1 epoxide + Dithiothreitol (R03511, EC 1.17.4.4). Catalysed by vitamin-K-epoxide reductase (warfarin-sensitive): VKORC1L1.
- Phylloquinol <=> Vitamin K1 epoxide. Gla protein + Vitamin K1 epoxide + H2O <=> Gla protein precursor + Phylloquinol + CO2 + Oxygen (R05144, EC 4.1.1.90). Catalysed by vitamin K-dependent gamma-carboxylase: GGCX.
- L-Histidine <=> Histamine. L-Histidine <=> Histamine + CO2 (R01167, EC 4.1.1.22). Catalysed by histidine decarboxylase: HDC (100229258).
- 2-Oxoglutarate <=> Succinyl-CoA. 2-Oxoglutarate + CoA + NAD+ <=> Succinyl-CoA + CO2 + NADH + H+ (R08549, EC 1.2.1.105). Catalysed by 2-oxoglutarate dehydrogenase E1 component: OGDHL (100227041), OGDH (100229811); dihydrolipoyl dehydrogenase: DLD; 2-oxoglutarate dehydrogenase E2 component (dihydrolipoamide succinyltransferase): DLST (100226824).
- L-Glutamate <=> L-Glutamyl 5-phosphate. ATP + L-Glutamate <=> ADP + L-Glutamyl 5-phosphate (R00239, EC 2.7.2.11). Catalysed by delta-1-pyrroline-5-carboxylate synthetase: ALDH18A1 (100229739).
- Uroporphyrinogen I <=> Coproporphyrinogen I. Uroporphyrinogen I <=> Coproporphyrinogen I + 4 CO2 (R04972, EC 4.1.1.37). Catalysed by uroporphyrinogen decarboxylase: UROD.
- Coproporphyrinogen III <=> Coproporphyrin III. Coproporphyrinogen III + 3 Oxygen <=> Coproporphyrin III + 3 Hydrogen peroxide (R04178, EC 1.3.3.15). Catalysed by protoporphyrinogen/coproporphyrinogen III oxidase: PPOX.
- Heme <=> Biliverdin. Heme + 3 [Reduced NADPH---hemoprotein reductase] + 3 Oxygen <=> Biliverdin + CO + Fe2+ + 3 [Oxidized NADPH---hemoprotein reductase] + 3 H2O (R00311, EC 1.14.14.18). Catalysed by heme oxygenase 1: HMOX1 (100226348); heme oxygenase 2: HMOX2 (100190323).
- Heme <=> Heme O. Heme + H2O + trans,trans-Farnesyl diphosphate <=> Heme O + Diphosphate (R07411, EC 2.5.1.141). Catalysed by heme o synthase: COX10 (100229692).
- Heme O <=> Heme A. Heme O + H2O + 2 Acceptor <=> Heme A + 2 Reduced acceptor (R07412, EC 1.17.99.9). Catalysed by heme a synthase: COX15 (100232471).
- 3-Phospho-D-glycerate <=> 3-Phospho-D-glyceroyl phosphate. ATP + 3-Phospho-D-glycerate <=> ADP + 3-Phospho-D-glyceroyl phosphate (R01512, EC 2.7.2.3). Catalysed by phosphoglycerate kinase: PGK1 (100232264).
- 3-Phospho-D-glycerate <=> 3-Phosphonooxypyruvate. 3-Phospho-D-glycerate + NAD+ <=> 3-Phosphonooxypyruvate + NADH + H+ (R01513, EC 1.1.1.95). Catalysed by D-3-phosphoglycerate dehydrogenase / 2-oxoglutarate reductase: PHGDH (115496299).
- L-Serine <=> Pyruvate. L-Serine <=> Pyruvate + Ammonia (R00220, EC 4.3.1.17, 4.3.1.19). Catalysed by threonine dehydratase: SRRL (100227087); L-serine/L-threonine ammonia-lyase: SDSL (115497373).
- L-Serine <=> O-Phospho-L-serine. O-Phospho-L-serine + H2O <=> L-Serine + Orthophosphate (R00582, EC 3.1.3.3). Catalysed by phosphoserine phosphatase: PSPH (100225069).
- O-Phospho-L-serine <=> 3-Phosphonooxypyruvate. O-Phospho-L-serine + 2-Oxoglutarate <=> 3-Phosphonooxypyruvate + L-Glutamate (R04173, EC 2.6.1.52). Catalysed by phosphoserine aminotransferase: PSAT1 (100217791).
- L-Serine <=> L-Cysteine. L-Serine + Hydrogen sulfide <=> L-Cysteine + H2O (R00891, EC 4.2.1.22). Catalysed by cystathionine beta-synthase: CBS (100222166), 100225076.
- L-Serine <=> L-Cystathionine. L-Serine + L-Homocysteine <=> L-Cystathionine + H2O (R01290, EC 4.2.1.22). Catalysed by cystathionine beta-synthase: CBS, 100225076.
- L-Cystathionine <=> L-Cysteine. L-Cystathionine + H2O <=> L-Cysteine + Ammonia + 2-Oxobutanoate (R01001, EC 4.4.1.1). Catalysed by cystathionine gamma-lyase: CTH (115496138).
- L-Cystathionine <=> L-Homocysteine. L-Cystathionine + H2O <=> L-Homocysteine + Ammonia + Pyruvate (R01286, EC 4.4.1.13). Catalysed by kynurenine---oxoglutarate transaminase / cysteine-S-conjugate beta-lyase / glutamine---phenylpyruvate transaminase: KYAT3 (100223564), KYAT1 (100226378).
- L-Homocysteine <=> L-Methionine. 5-Methyltetrahydrofolate + L-Homocysteine <=> Tetrahydrofolate + L-Methionine (R00946, EC 2.1.1.13). Catalysed by 5-methyltetrahydrofolate--homocysteine methyltransferase: MTR (100230827).
- 2-Oxo-5-methylthiopentanoic acid <=> Homomethionine. 2-Oxo-5-methylthiopentanoic acid + L-Amino acid <=> Homomethionine + 2-Oxo acid (R08622, EC 2.6.1.-). Catalysed by branched-chain amino acid aminotransferase: BCAT1.
- L-Homocysteine <=> L-Methionine. Betaine + L-Homocysteine <=> N,N-Dimethylglycine + L-Methionine (R02821, EC 2.1.1.5). Catalysed by betaine-homocysteine S-methyltransferase: 100221623.
- 2-Phospho-D-glycerate <=> Phosphoenolpyruvate. 2-Phospho-D-glycerate <=> Phosphoenolpyruvate + H2O (R00658, EC 4.2.1.11). Catalysed by enolase 1/2/3: ENO2 (100231650), ENO1 (100231891); enolase 4: ENO4 (100232072).
- 2-Phospho-D-glycerate <=> 3-Phospho-D-glycerate (R01518, EC 5.4.2.11). Catalysed by 2,3-bisphosphoglycerate-dependent phosphoglycerate mutase: PGAM1 (101233932); bisphosphoglycerate/phosphoglycerate mutase: BPGM (100221163).
- Ammonia <=> L-Glutamine. L-Glutamine + H2O <=> L-Glutamate + Ammonia (R00256, EC 3.5.1.2, 6.3.5.5). Catalysed by glutaminase: GLS (100231894); carbamoyl-phosphate synthase / aspartate carbamoyltransferase / dihydroorotase: CAD.
- L-Proline <=> (S)-1-Pyrroline-5-carboxylate. L-Proline + NAD+ <=> (S)-1-Pyrroline-5-carboxylate + NADH + H+ (R01248, EC 1.5.1.2). Catalysed by pyrroline-5-carboxylate reductase: PYCR1 (100190228), PYCR3 (100190711).
- L-Proline <=> (S)-1-Pyrroline-5-carboxylate. L-Proline + NADP+ <=> (S)-1-Pyrroline-5-carboxylate + NADPH + H+ (R01251, EC 1.5.1.2). Catalysed by pyrroline-5-carboxylate reductase: PYCR1, PYCR3.
- L-Proline <=> (S)-1-Pyrroline-5-carboxylate. L-Proline + Quinone <=> (S)-1-Pyrroline-5-carboxylate + Hydroquinone (R01253, EC 1.5.5.2). Catalysed by proline dehydrogenase: PRODH (100226342).
- ATP + Glycerol <=> ADP + sn-Glycerol 3-phosphate (R00847, EC 2.7.1.30). Catalysed by glycerol kinase: GK (100232763).
- ATP + Glycerone <=> ADP + Glycerone phosphate (R01011, EC 2.7.1.29). Catalysed by triose/dihydroxyacetone kinase / FAD-AMP lyase (cyclizing): TKFC (100225815).
- ADP <=> ATP. ATP + H2O <=> ADP + Orthophosphate (R00086, EC 3.6.1.15, 3.6.1.5, 3.6.1.-). Catalysed by adenosinetriphosphatase: ENTPD2 (100227326); apyrase: ENTPD3 (100221575), ENTPD1 (100226299), 100229162, 105760940, ENTPD8 (115497587); nucleoside-triphosphatase: NTPCR (100190207).
- ATP + 1-Acylglycerol <=> ADP + 1-Acyl-sn-glycerol 3-phosphate (R02757, EC 2.7.1.94). Catalysed by acylglycerol kinase: AGK (100217608).
- Links 1-Acylglycerol and Glycerol. 1-Acylglycerol + H2O <=> Glycerol + Fatty acid (R01351, EC 3.1.1.23). Catalysed by acylglycerol lipase: MGLL (100224028).
- Links Glycerol and D-Glyceraldehyde. Glycerol + NAD+ <=> D-Glyceraldehyde + NADH + H+ (R01036, EC 1.1.1.21). Catalysed by aldehyde reductase: 100218307, 100231722.
- Links D-Glyceraldehyde and D-Glycerate. D-Glyceraldehyde + NAD+ + H2O <=> D-Glycerate + NADH + H+ (R01752, EC 1.2.1.3). Catalysed by aldehyde dehydrogenase (NAD+): ALDH2; aldehyde dehydrogenase family 9 member A1: ALDH9A1; aldehyde dehydrogenase family 7 member A1: ALDH7A1.
- Links Glycerol and Triacylglycerol. Glycerol + Fatty acid <=> Triacylglycerol (R01350, EC 3.1.1.34). Catalysed by lipoprotein lipase: LPL (100223817).
- Links Triacylglycerol and 1,2-Diacyl-sn-glycerol. Triacylglycerol + H2O <=> 1,2-Diacyl-sn-glycerol + Fatty acid (R02250, EC 3.1.1.3). Catalysed by bile salt-stimulated lipase: CEL (100227302); pancreatic triacylglycerol lipase: 100231740; pancreatic lipase-related protein 2: 100221437; pancreatic lipase-related protein 3: 100218590; patatin-like phospholipase domain-containing protein 2: PNPLA2 (100219060), 100231669; hepatic triacylglycerol lipase: LIPC (100228378); endothelial lipase: LIPG (100219341).
- 1,2-Diacyl-sn-glycerol <=> Phosphatidate. Phosphatidate + H2O <=> 1,2-Diacyl-sn-glycerol + Orthophosphate (R02239, EC 3.1.3.4). Catalysed by phospholipid phosphatase: PLPP1 (100220959), PLPP3 (100227047), PLPP2 (105758944); phosphatidate phosphatase LPIN: 100229641, LPIN2 (100230735), LPIN1 (100231657); diacylglycerol diphosphate phosphatase / phosphatidate phosphatase: PLPP5 (100218986), PLPP4 (100226377).
